AGORA 1.03 Anaerotruncus colihominis DSM 17241: NAD metabolism
Organism: Anaerotruncus colihominis DSM 17241
11 reactions and 9 genes.

reaction | equation | compartment | EC | gene rule | PMID
NADK: NAD Kinase | ATP + Nicotinamide adenine dinucleotide => ADP + proton + Nicotinamide adenine dinucleotide phosphate | cytosol | 2.7.1.23 | 445972.6.peg.2160 | -
NADK2: NAD kinase (dTTP) | dTTP + Nicotinamide adenine dinucleotide => dTDP + proton + Nicotinamide adenine dinucleotide phosphate | cytosol | 2.7.1.23 | 445972.6.peg.2160 | -
PNP: Purine-Nucleoside Phosphorylase | hydrogenphosphate + N-Ribosylnicotinamide <=> proton + Nicotinamide + alpha-D-Ribose 1-phosphate | cytosol | 2.4.2, 2.4.2.1 | 445972.6.peg.1194 | -
NNAM: nicotinamidase | Water + Nicotinamide => Nicotinate + Ammonium | cytosol | 3.5.1.19 | 445972.6.peg.2997 | -
NAPRT: NAPRTase | proton + Nicotinate + 5-Phospho-alpha-D-ribose 1-diphosphate => Nicotinate D-ribonucleotide + Diphosphate | cytosol | 2.4.2.11 | 445972.6.peg.2201 | -
NNATr: Nicotinate-Nucleotide Adenylyltransferase | ATP + proton + Nicotinate D-ribonucleotide => Deamino-NAD+ + Diphosphate | cytosol | 2.7.7.1, 2.7.7.18 | 445972.6.peg.2592 or 445972.6.peg.2768 | -
NADS1: NAD synthase (nh3) | ATP + Deamino-NAD+ + Ammonium => AMP + proton + Nicotinamide adenine dinucleotide + Diphosphate | cytosol | 6.3.1.5, 6.3.5.1 | 445972.6.peg.3432 | -
NADS2: NAD Synthase (Glutamine-Hydrolysing) | ATP + Deamino-NAD+ + L-glutamine + Water => AMP + L-glutamate(1-) + proton + Nicotinamide adenine dinucleotide + Diphosphate | cytosol | 6.3.5.1 | 445972.6.peg.3432 | -
NNDMBRT: Nicotinate-nucleotide dimethylbenzimidazole phosphoribosyltransferase | 5,6-Dimethylbenzimidazole + Nicotinate D-ribonucleotide => N1-(5-Phospho-alpha-D-ribosyl)-5,6-dimethylbenzimidazole + proton + Nicotinate | cytosol | 2.4.2.21 | 445972.6.peg.2129 | -
NP1_r: nucleotide phosphatase | proton + Nicotinate + alpha-D-Ribose 1-phosphate <=> Nicotinate D-ribonucleoside + hydrogenphosphate | cytosol | 2.4.2.1 | 445972.6.peg.1194 | -
NT5C: Nicotinate D-Ribonucleotide Phosphohydrolase | Water + Nicotinate D-ribonucleotide => Nicotinate D-ribonucleoside + hydrogenphosphate | cytosol | 3.1.3.-, 3.1.3.5 | 445972.6.peg.1010 | -